GintestinalisAssemblageBGS_B (maureencarey/paradigm): Pentose phosphate pathway
Organism: an organism or community that the file does not name
9 reactions and 7 genes.
The model file names no subsystems; reactions are grouped by the subsystem or pathway that their identifiers have in BiGG, VMH, KEGG or MetaCyc, so a group may be only a fragment of its pathway.

- Alpha-D-Ribose 5-phosphate → D-Ribulose 5-phosphate in the cytosol. Ribose-5-phosphate isomerase (EC 5.3.1.6), encoded by GSB_27614-t26_1-p1.
- D-Ribulose 5-phosphate → D-Xylulose 5-phosphate in the cytosol. Ribulose 5-phosphate 3-epimerase (EC 5.1.3.1), encoded by GSB_10324-t26_1-p1.
- Alpha-D-Ribose 5-phosphate + D-Xylulose 5-phosphate → Glyceraldehyde 3-phosphate + Sedoheptulose 7-phosphate in the cytosol. Transketolase (EC 2.2.1.1), encoded by GSB_9704-t26_1-p1.
- D-Erythrose 4-phosphate + D-Xylulose 5-phosphate → D-Fructose 6-phosphate + Glyceraldehyde 3-phosphate in the cytosol. Transketolase (EC 2.2.1.1), encoded by GSB_9704-t26_1-p1.
- Sedoheptulose 1,7-bisphosphate → Dihydroxyacetone phosphate + D-Erythrose 4-phosphate in the cytosol. Sedoheptulose 1,7-bisphosphate D-glyceraldehyde-3-phosphate-lyase (EC 4.1.2.13), encoded by GSB_11043-t26_1-p1.
- D-Glucose 6-phosphate + NADP+ → 6-phospho-D-glucono-1,5-lactone + H+ + NADPH in the cytosol. Glucose 6-phosphate dehydrogenase (EC 1.1.1.49, 1.1.1.363), encoded by GSB_8682-t26_1-p1.
- 6-Phospho-D-gluconate + NADP+ → CO2 + NADPH + D-Ribulose 5-phosphate in the cytosol. Phosphogluconate dehydrogenase (EC 1.1.1.351, 1.1.1.44), encoded by GSB_14759-t26_1-p1.
- D-Glucose 6-phosphate → Beta D glucose 6 phosphate in the cytosol. Glucose 6 phosphate isomerase (EC 5.3.1.9, 5.1.3.15), encoded by GSB_9115-t26_1-p1.
- Beta D glucose 6 phosphate + NADP+ → 6-phospho-D-glucono-1,5-lactone + H+ + NADPH in the cytosol. Beta-D-Glucose-6-phosphate NADP+ 1-oxoreductase (EC 1.1.1.49, 1.1.1.363), encoded by GSB_8682-t26_1-p1.

Genes: GSB_27614-t26_1-p1, GSB_11043-t26_1-p1, GSB_9704-t26_1-p1, GSB_8682-t26_1-p1, GSB_14759-t26_1-p1, GSB_9115-t26_1-p1, GSB_10324-t26_1-p1